700097 (SBRG/Pseudomonas_putida_GEMs): Glycine and Serine Metabolism
Organism: an organism or community that the file does not name
9 reactions and 19 genes.
The model file names no subsystems; reactions are grouped by the subsystem or pathway that their identifiers have in BiGG, VMH, KEGG or MetaCyc, so a group may be only a fragment of its pathway.

reaction | equation | compartment | EC | gene rule | PMID
phosphoglycerate dehydrogenase | 3-Phospho-D-glycerate + NAD+ → 3-Phosphohydroxypyruvate + H+ + NADH | cytosol | 1.1.1.95 | PP_5155 | -
phosphoserine transaminase | 3-Phosphohydroxypyruvate + L-Glutamate → 2-Oxoglutarate + O-Phospho-L-serine | cytosol | 2.6.1.52 | PP_1768 or 12633_01338 | -
phosphoserine phosphatase L serine | H2O + O-Phospho-L-serine → Phosphate + L-Serine | cytosol | 3.1.3.3 | PP_4909 | -
glycine hydroxymethyltransferase | L-Serine + 5,6,7,8-Tetrahydrofolate → Glycine + H2O + 5,10-Methylenetetrahydrofolate | cytosol | 2.1.2.1 | PP_0671 or 12633_00352 or 12633_02228 | -
L serine dehydrogenase | NADP+ + L-Serine ⇌ 2-Aminomalonate semialdehyde + H+ + NADPH | cytosol | 1.1.1.276 | PP_4862 or 12633_02287 or 12633_04983 | -
sarcosine oxidase | H2O + O2 + Sarcosine → Formaldehyde + Glycine + Hydrogen peroxide | cytosol | 1.5.3.1 | 12633_00355 or 12633_00892 or 12633_05072 or 12633_00353 or 12633_00354 or 12633_00356 | -
S-2-hydroxyglutarate oxidase | (S)-2-Hydroxyglutarate + O2 → 2-Oxoglutarate + Hydrogen peroxide | cytosol | - | PP_2910 | -
D-serine deaminase | D-Serine → Ammonium + Pyruvate | cytosol | 4.3.1.18 | 12633_02205 | -
Glycerate kinase | ATP + (R)-Glycerate → D-Glycerate 2-phosphate + ADP + H+ | cytosol | 2.7.1.165, 2.7.1.31 | 12633_02800 | -

Genes: PP_0671, 12633_00352, 12633_02228, PP_4862, 12633_02287, 12633_04983, PP_5155, PP_1768, 12633_01338, PP_4909, 12633_00355, 12633_00892, 12633_05072, 12633_00353, 12633_00354, 12633_00356, PP_2910, 12633_02205, 12633_02800